One subsystem of Path2Models BMID000000140296, a genome-scale metabolic model of Paludibacter propionicigenes (strain DSM 17365 / JCM 13257 / WB4): 4 reactions and 2 genes.
The model assigns no subsystems; reactions are grouped by the KEGG pathway of their KEGG reaction, so a group may be only a fragment of its pathway. Arrows are two-way because the pipeline did not curate directions.

- 2 Geranylgeranyl diphosphate <-> diphosphate(3-) + (1R,2R,3R)-prephytoene diphosphate in the intracellular. Geranylgeranyl-diphosphate:geranylgeranyl-diphosphate geranylgeranyltransferase (EC 2.5.1.32, 2.5.1.99), encoded by Palpr_0129.
- diphosphate(3-) + 15-cis-phytoene <-> (1R,2R,3R)-prephytoene diphosphate in the intracellular. prephytoene diphosphate:geranylgeranyl-diphosphate geranylgeranyltransferase (EC 2.5.1.32), encoded by Palpr_0129.
- diphosphate(3-) + all-trans-phytoene <-> (1R,2R,3R)-prephytoene diphosphate in the intracellular. prephytoene diphosphate:geranylgeranyl-diphosphate geranylgeranyltransferase (EC 2.5.1.32, 2.5.1.99), encoded by Palpr_0129.
- 15-cis-phytoene + an oxidized electron acceptor <-> all-trans-phytofluene + AH2 in the intracellular. 15-cis-phytoene:acceptor oxidoreductase (EC 1.3.99.-, 1.3.99.28, 1.3.99.29, 1.3.99.30, 1.3.99.31), encoded by MetaCyc_GHIQ_134_MONOMER.

Genes: Palpr_0129, MetaCyc_GHIQ_134_MONOMER

Subsystem: Carotenoid biosynthesis